m9-EX_glc_e7.44-EX_h2o2_e0.5-oxidative_stress_7minContext_Model (extrevaro/e-merlin): Valine, leucine and isoleucine degradation
Organism: Pseudomonas putida KT2440
5 reactions and 7 genes.
The model file names no subsystems; reactions are grouped by the subsystem or pathway that their identifiers have in BiGG, VMH, KEGG or MetaCyc, so a group may be only a fragment of its pathway.

- 3-Methylbut-2-enoyl-CoA + ATP C10H12N5O13P3 + Bicarbonate -> 3-Methylglutaconyl-CoA + ADP C10H12N5O10P2 + H+ + Phosphate in the cytosol. Methylcrotonoyl-CoA carboxylase (EC 6.4.1.4), encoded by PP_4065 and PP_4067.
- 3-Methylglutaconyl-CoA + H2O -> Hydroxymethylglutaryl CoA C27H39N7O20P3S in the cytosol. Methylglutaconyl-CoA hydratase (EC 4.2.1.18), encoded by PP_4066.
- 4-Methyl-2-oxopentanoate + CoA + NAD+ <-> CO2 + Isovaleryl-CoA + NADH in the cytosol. 2-oxoisovalerate dehydrogenase (acylating; 4-methyl-2-oxopentaoate) (EC 1.2.1, 1.2.1.25), encoded by PP_4401 and PP_4402 and PP_4403 and PP_4404.
- 3-Methyl-2-oxobutanoate + CoA + NAD+ -> CO2 + Isobutyryl-CoA + NADH in the cytosol. 2-oxoisovalerate dehydrogenase (acylating; 3-methyl-2-oxobutanoate) (EC 1.2.1.25), encoded by PP_4401 and PP_4402 and PP_4403 and PP_4404.
- (S)-3-Methyl-2-oxopentanoate + CoA + NAD+ -> 2-Methylbutanoyl-CoA + CO2 + NADH in the cytosol. 2-oxoisovalerate dehydrogenase (acylating; 3-methyl-2-oxopentanoate) (EC 1.2.1, 1.2.1.25), encoded by PP_4401 and PP_4402 and PP_4403 and PP_4404.